One subsystem of AGORA2 Lactobacillus casei UW4, a genome-scale metabolic model of Lactobacillus casei UW4, version 2.01: 10 reactions and 17 genes.
Reactions are grouped by the subsystem they have in other AGORA2 strains.

reaction | equation | compartment | EC | gene rule | PMID
4-amino-5-hydroxymethyl-2-methylpyrimidine synthetase | 5-amino-1-(5-phospho-D-ribosyl)imidazole + H2O => 4-Amino-5-hydroxymethyl-2-methylpyrimidine + glycolaldehyde + 0.5 O2 + phosphate | cytoplasm | - | - | -
hydroxymethylpyrimidine kinase (ATP) | 4-Amino-5-hydroxymethyl-2-methylpyrimidine + ATP => 4-Amino-2-methyl-5-phosphomethylpyrimidine + ADP + H+ | cytoplasm | 2.7.1.49 | A3OG_RS0112030 or A3OG_RS0106820 | -
phosphomethylpyrimidine kinase | 4-Amino-2-methyl-5-phosphomethylpyrimidine + ATP => 2-Methyl-4-amino-5-hydroxymethylpyrimidine diphosphate + ADP | cytoplasm | 2.7.4.7 | 1051661.3.384_18.peg or 1051661.3.601_18.peg | -
thiamine-phosphate diphosphorylase | 2-Methyl-4-amino-5-hydroxymethylpyrimidine diphosphate + 4-Methyl-5-(2-phosphoethyl)-thiazole + H+ => Diphosphate + Thiamin monophosphate | cytoplasm | 2.5.1.3 | A3OG_RS0112025 | -
thiamine-phosphate kinase | ATP + Thiamin monophosphate => ADP + Thiamine diphosphate | cytoplasm | 2.7.4.16 | WP_003601957.1 or A3OG_RS0109465 | -
Thiamine-phosphate diphosphorylase | 2-Methyl-4-amino-5-hydroxymethylpyrimidine diphosphate + 4-Methyl-5-[2-(phosphonooxy)ethyl]-1,3-thiazole-2-carboxylate + 2 H+ <=> CO2 + Diphosphate + Thiamin monophosphate | cytoplasm | - | 1051661.3.383_5.peg | -
tRNA uracil 4-sulfurtransferase | Adenylyl-[ThiS protein] + S-sulfanylcysteine-[IscS protein] + NADPH <=> AMP + HS-[IscS protein] + NADP+ + Thiocarboxy-[ThiS protein] | cytoplasm | - | 1051661.3.1190_21.peg | -
thiazole phosphate synthesis | ATP + L-cysteine + 1-deoxy-D-xylulose 5-phosphate + L-tyrosine => 4-Hydroxy-benzyl alcohol + 4-Methyl-5-(2-phosphoethyl)-thiazole + L-alanine + AMP + CO2 + H2O + H+ + Diphosphate | cytoplasm | - | unknown genes and (WP_003602111.1 or WP_003570154.1 or WP_003598548.1 or A3OG_RS0103140) and unknown genes | -
Thiamin Pyrophosphokinase (Ec 2.7.6.2) | ATP + Thiamin => AMP + H+ + Thiamine diphosphate | cytoplasm | 2.7.6.2 | A3OG_RS0101115 | -
thiaminase | H2O + Thiamin => 4-Amino-5-hydroxymethyl-2-methylpyrimidine + 4-Methyl-5-(2-hydroxyethyl)-thiazole + H+ | cytoplasm | 3.5.99.2 | A3OG_RS0112010 or A3OG_RS0110475 or WP_003600264.1 | -

Subsystem: Thiamine metabolism